One subsystem of Automatically generated from KEGG database (eljungqvist/eciGEL), a genome-scale metabolic model of an organism or community that the file does not name: 8 reactions and 4 genes.

- NADP+ + D-Glycerate => NADPH + H+ + Hydroxypyruvate in the cytosol. D-Glycerate:NADP+ 2-oxidoreductase (EC 1.1.1.79, 1.1.1.81), encoded by IB49_06925. Included by getKEGGModelForOrganism (using HMMs)
- NADPH + H+ + Hydroxypyruvate => NADP+ + D-Glycerate in the cytosol. D-Glycerate:NADP+ 2-oxidoreductase (reversible) (EC 1.1.1.79, 1.1.1.81), encoded by IB49_06925. Included by getKEGGModelForOrganism (using HMMs)
- NADP+ + D-Glycerate => NADPH + H+ + Hydroxypyruvate in the cytosol. D-Glycerate:NADP+ 2-oxidoreductase (EC 1.1.1.79, 1.1.1.81), encoded by IB49_03020. Included by getKEGGModelForOrganism (using HMMs)
- NADPH + H+ + Hydroxypyruvate => NADP+ + D-Glycerate in the cytosol. D-Glycerate:NADP+ 2-oxidoreductase (reversible) (EC 1.1.1.79, 1.1.1.81), encoded by IB49_03020. Included by getKEGGModelForOrganism (using HMMs)
- NADP+ + D-Glycerate => NADPH + H+ + Hydroxypyruvate in the cytosol. D-Glycerate:NADP+ 2-oxidoreductase (EC 1.1.1.79, 1.1.1.81), encoded by IB49_17995. Included by getKEGGModelForOrganism (using HMMs)
- NADPH + H+ + Hydroxypyruvate => NADP+ + D-Glycerate in the cytosol. D-Glycerate:NADP+ 2-oxidoreductase (reversible) (EC 1.1.1.79, 1.1.1.81), encoded by IB49_17995. Included by getKEGGModelForOrganism (using HMMs)
- NADP+ + D-Glycerate => NADPH + H+ + Hydroxypyruvate in the cytosol. D-Glycerate:NADP+ 2-oxidoreductase (EC 1.1.1.79, 1.1.1.81), encoded by IB49_12460. Included by getKEGGModelForOrganism (using HMMs)
- NADPH + H+ + Hydroxypyruvate => NADP+ + D-Glycerate in the cytosol. D-Glycerate:NADP+ 2-oxidoreductase (reversible) (EC 1.1.1.79, 1.1.1.81), encoded by IB49_12460. Included by getKEGGModelForOrganism (using HMMs)

Genes: IB49_06925, IB49_03020, IB49_17995, IB49_12460

Subsystem: Glycine, serine and threonine metabolism, Glyoxylate and dicarboxylate metabolism